TequiWA (maureencarey/paradigm), a genome-scale metabolic model of an organism or community that the file does not name: subsystems with one or two reactions
The model file names no subsystems; reactions are grouped by the subsystem or pathway that their identifiers have in BiGG, VMH, KEGG or MetaCyc, so a group may be only a fragment of its pathway.

Biomass and maintenance functions
1. Nucleoside-triphosphatase (ATP) (NTP1), EC 3.6.4.11, 3.6.3.27, 3.6.4.2, 3.6.3.15, 3.6.4.4, 3.6.3.12, 3.6.3.20, 3.6.4.9, 3.6.3.25, 3.6.3.28, 3.6.3.22, 3.6.3.5, 3.6.3.37, 3.6.3.50, 3.6.3.51, 3.6.3.6, 3.6.3.7, 3.6.4.12, 3.6.3.46, 3.6.4.3, 3.6.4.6, 3.6.3.1, 3.6.3.9, 3.6.3.19, 3.6.3.39, 3.6.3.54, 3.6.4.10, 3.6.1.3, 3.6.4.8, 3.6.3.38, 3.6.3.26, 3.6.3.3, 3.6.3.2, 3.6.3.23, 3.6.3.21, 3.6.3.29, 3.6.3.42, 3.6.3.17, 3.6.3.40, 3.6.3.32, 3.6.3.43, 3.6.3.47, 3.6.3.30, 3.6.3.31, 3.6.3.44, 3.6.3.4, 3.6.1.8, 3.6.3.48, 3.6.3.53, 3.6.4.1, 3.6.3.8, 3.6.4.5, 3.6.3.18, 3.6.3.24, 3.6.1.5, 3.6.3.36, 3.6.3.14, 3.6.3.34, 3.6.3.41, 3.6.3.35, 3.6.4.7, 3.6.3.33, 3.6.3.52, 3.6.4.13, 3.6.3.10, 3.6.3.11, 3.6.3.16, 3.6.1.15, 3.6.3.49
   ATP + H2O => ADP + H+ + Phosphate  (cytosol)
   Genes: BEWA_018760-t26_1-p1 or BEWA_026430-t26_1-p1 or BEWA_041190-t26_1-p1 or BEWA_052910-t26_1-p1
2. ATP maintenance requirement (ATPM), EC 3.6.4.11, 3.6.3.27, 3.6.4.2, 3.6.3.15, 3.6.4.4, 3.6.3.12, 3.6.3.20, 3.6.4.9, 3.6.3.25, 3.6.3.28, 3.6.3.22, 3.6.3.5, 3.6.3.37, 3.6.3.50, 3.6.3.51, 3.6.3.6, 3.6.3.7, 3.6.4.12, 3.6.3.46, 3.6.4.3, 3.6.4.6, 3.6.3.1, 3.6.3.9, 3.6.3.19, 3.6.3.39, 3.6.3.54, 3.6.4.10, 3.6.1.3, 3.6.4.8, 3.6.3.38, 3.6.3.26, 3.6.3.3, 3.6.3.2, 3.6.3.23, 3.6.3.21, 3.6.3.29, 3.6.3.42, 3.6.3.17, 3.6.3.40, 3.6.3.32, 3.6.3.43, 3.6.3.47, 3.6.3.30, 3.6.3.31, 3.6.3.44, 3.6.3.4, 3.6.1.8, 3.6.3.48, 3.6.3.53, 3.6.4.1, 3.6.3.8, 3.6.4.5, 3.6.3.18, 3.6.3.24, 3.6.1.5, 3.6.3.36, 3.6.3.14, 3.6.3.34, 3.6.3.41, 3.6.3.35, 3.6.4.7, 3.6.3.33, 3.6.3.52, 3.6.4.13, 3.6.3.10, 3.6.3.11, 3.6.3.16, 3.6.1.15, 3.6.3.49
   ATP + H2O => ADP + H+ + Phosphate  (cytosol)

Anaplerotic Reactions
1. Phosphoenolpyruvate carboxykinase (PPCK), EC 4.1.1.49
   ATP + Oxaloacetate => ADP + CO2 + Phosphoenolpyruvate  (cytosol)
   Genes: BEWA_028950-t26_1-p1
2. Inorganic diphosphatase (PPA), EC 3.6.1.1
   H2O + Diphosphate => H+ + 2 Phosphate  (cytosol)
   Genes: BEWA_017870-t26_1-p1

Sphingolipid metabolism
1. 3 Dehydrosphinganine reductase (3DSPHR), EC 1.1.1.102
   3 Dehydrosphinganine + H+ + NADPH => NADP+ + Sphinganine  (cytosol)
   Genes: BEWA_000200-t26_1-p1

Aminosugars metabolism
1. Phosphoacetylglucosamine mutase (ACGAMPM), EC 5.4.2.3
   N-Acetyl-D-glucosamine 6-phosphate => N-Acetyl-D-glucosamine 1-phosphate  (cytosol)
   Genes: BEWA_034830-t26_1-p1

Histidine metabolism
1. HnRNP arginine N methyltransferase (ARMT), EC 2.1.1.-
   S-Adenosyl-L-methionine + L-Histidine => N pai Methyl L histidine + S-Adenosyl-L-homocysteine + H+  (cytosol)
   Genes: BEWA_018150-t26_1-p1
2. Phosphoribosylpyrophosphate synthetase (PRPPS), EC 2.7.6.1
   ATP + Alpha-D-Ribose 5-phosphate => AMP + H+ + 5-Phospho-alpha-D-ribose 1-diphosphate  (cytosol)
   Genes: BEWA_042070-t26_1-p1

Teichoic acid biosynthesis
1. Glycerol-3-phosphate cytidylyltransferase (G3PCT), EC 2.7.7.39
   CTP + Glycerol 3-phosphate + H+ => CDPglycerol + Diphosphate  (cytosol)
   Genes: BEWA_000390-t26_1-p1 or BEWA_004580-t26_1-p1
2. Trans-hexaprenyltranstransferase (HEXTT), EC 2.5.1.-
   All trans Hexaprenyl diphosphate + Isopentenyl diphosphate => All-trans-Heptaprenyl diphosphate + Diphosphate  (cytosol)
   Genes: BEWA_015710-t26_1-p1

Ubiquinone Biosynthesis
1. URFGTT, EC 2.1.1.163, 2.1.1.201
   2-Octaprenyl-6-methoxy-1,4-benzoquinone + S-Adenosyl-L-methionine => 2-Octaprenyl-3-methyl-6-methoxy-1,4-benzoquinone + S-Adenosyl-L-homocysteine + H+  (cytosol)
   Genes: BEWA_010680-t26_1-p1 or BEWA_013880-t26_1-p1

iron metabolism
1. Iron transporter (FEex)
   Iron [extracellular space] => Iron [periplasm]
   Genes: BEWA_026070-t26_1-p1

Gluconeogenesis
1. Pyruvate dehydrogenase (lipoamide) (PDHa), EC 1.2.4.1
   H+ + Lipoamide + Pyruvate => S-Acetyldihydrolipoamide + CO2  (cytosol)
   Genes: (BEWA_009750-t26_1-p1 and BEWA_041400-t26_1-p1) or BEWA_041400-t26_1-p1
2. Pyruvate dehydrogenase (dihydrolipoamide) reversible (PDHbr), EC 2.3.1.12, 2.3.1.168
   S-Acetyldihydrolipoamide + CoA => Acetyl-CoA + Dihydrolipoamide  (cytosol)
   Genes: BEWA_008540-t26_1-p1

Inositol phosphate metabolism
1. D-myo-Inositol 1,3,4,5-tetrakisphosphate 5-phosphohydrolase (MI1345PP)
   H2O + 1D myo Inositol 1 3 4 5 tetrakisphosphate => 1D-myo-Inositol 1,3,4-trisphosphate + Phosphate  (cytosol)
   Genes: BEWA_043180-t26_1-p1
2. D-myo-Inositol-1,4,5-trisphosphate 5-phosphohydrolase (MI145PP)
   H2O + 1D myo Inositol 1 4 5 trisphosphate => 1D-myo-Inositol 1,4-bisphosphate + Phosphate  (cytosol)
   Genes: BEWA_043180-t26_1-p1

Transport, mitochondria
1. Phosphate carrier, mitochondrial (PIcm)
   Phosphate [cytosol] => Phosphate [mitochondrion]
   Genes: BEWA_043700-t26_1-p1

Drug metabolism - other enzymes
1. Cytochrome P-450 reductase, cytosol (CYTP450R), EC 1.6.2.4
   Oxidized flavoprotein (cytochrome P-450) + H+ + NADPH => Reduced flavoprotein (cytochrome P-450) + NADP+  (cytosol)
   Genes: BEWA_046540-t26_1-p1
2. 6-thioinosine 5'-monophosphate:NAD oxidoreductase (6TINS5MPOR), EC 1.1.1.205
   6-Thioinosine-5'-monophosphate + H2O + NAD+ => 6-Thioxanthine 5'-monophosphate + H+ + NADH  (cytosol)
   Genes: BEWA_050750-t26_1-p1

Amino acid metabolism: Proline and Arginine metabolism
1. Prolyl 4-hydroxylase (PROAKGOX1), EC 1.14.11.2
   2-Oxoglutarate + O2 + L-Proline => Trans 4 Hydroxy L proline + CO2 + Succinate  (cytosol)
   Genes: BEWA_013750-t26_1-p1

Pantothenate and CoA biosynthesis
1. ATP:pantothenoyl-L-cysteine 4'-phosphotransferase (APCPT), EC 2.7.1.33
   ATP + N-Pantothenoylcysteine => N-((R)-4-Phosphopantothenoyl)-L-cysteine + ADP + H+  (cytosol)
   Genes: BEWA_008640-t26_1-p1
2. ATP:pantetheine 4'-phosphotransferase (APNPT), EC 2.7.1.33, 2.7.1.34
   ATP + Pantetheine => ADP + H+ + Pantetheine 4'-phosphate  (cytosol)
   Genes: BEWA_008640-t26_1-p1

Vitamin B6 metabolism
1. Pyridoxamine:oxygen oxidoreductase (deaminating) (PYDXO_1), EC 1.4.3.5
   H2O + O2 + Pyridoxamine => Hydrogen peroxide + Ammonium + Pyridoxal  (cytosol)
   Genes: BEWA_034880-t26_1-p1
2. Pyridoxine oxidase (PYDXNO), EC 1.1.3.12, 1.4.3.5
   O2 + Pyridoxine => Hydrogen peroxide + Pyridoxal  (cytosol)
   Genes: BEWA_034880-t26_1-p1

Fatty Acid Degradation
1. Fatty acid  CoA ligase  octadecanoate (FACOAL180_2), EC 6.2.1.3
   ATP + CoA + Octadecanoate (n-C18:0) => AMP + Diphosphate + Stearyl CoA n C180CoA  (cytosol)
   Genes: BEWA_033550-t26_1-p1
2. Fatty acid  CoA ligase  tetradecanoate (FACOAL140)
   ATP + CoA + Tetradecanoate (n-C14:0) => AMP + Diphosphate + Tetradecanoyl-CoA (n-C14:0CoA)  (cytosol)
   Genes: BEWA_002630-t26_1-p1 or BEWA_033550-t26_1-p1

ROS Detoxification
1. Superoxide dismutase (SPODM), EC 1.15.1.1
   2 H+ + 2 Superoxide anion => Hydrogen peroxide + O2  (cytosol)
   Genes: BEWA_001350-t26_1-p1 or BEWA_043090-t26_1-p1

Cofactor and Prosthetic Group Metabolism
1. Hydrogen peroxide reductase (thioredoxin) (THIORDXi), EC 1.11.1.16
   Hydrogen peroxide + Reduced thioredoxin => 2 H2O + Oxidized thioredoxin  (cytosol)
   Genes: (BEWA_001220-t26_1-p1 and BEWA_004840-t26_1-p1) or BEWA_013730-t26_1-p1 or BEWA_027970-t26_1-p1

Pentose and glucuronate interconversions
1. Arabinose reductase (ARABR), EC 1.1.1.2, 1.1.1.21
   L-Arabinose + H+ + NADPH => L Arabinitol + NADP+  (cytosol)
   Genes: BEWA_017120-t26_1-p1 or BEWA_035850-t26_1-p1
2. Ribitol dehydrogenase (RBTDG), EC 1.1.1.56
   NAD+ + Ribitol => H+ + NADH + D-Ribulose  (cytosol)
   Genes: BEWA_000200-t26_1-p1

Riboflavin metabolism
1. 2 5 diamino 6 ribitylamino 4 3H  pyrimidinone 5  phosphate deaminase (DRTPPD)
   2 5 diamino 6 ribitylamino 4 3H pyrimidinone 5 phosphate + H2O + H+ => 5-Amino-6-(5'-phosphoribitylamino)uracil + Ammonium  (cytosol)
   Genes: BEWA_042200-t26_1-p1

Fatty acid biosynthesis
1. Fatty acid  CoA ligase  octadecynoate (FACOAL182)
   ATP + CoA + Octadecadienoate n C182 => AMP + Octadecynoyl CoA n C182CoA + Diphosphate  (cytosol)
   Genes: BEWA_002630-t26_1-p1

Xylose Metabolism
1. Xylose reductase (XYLR), EC 1.1.1.21, 1.1.1.307
   H+ + NADPH + D-Xylose => NADP+ + Xylitol  (cytosol)
   Genes: BEWA_017120-t26_1-p1

CoA Biosynthesis
1. 4'-Phosphopantothenate:L-cysteine ligase (PPNCL3), EC 6.3.2.5
   D-4'-Phosphopantothenate + ATP + L-Cysteine => N-((R)-4-Phosphopantothenoyl)-L-cysteine + AMP + H+ + Diphosphate  (cytosol)
   Genes: BEWA_021100-t26_1-p1

tRNA Metabolism
1. Glutamyl-tRNA synthetase (Gln) (GLUTRS_Gln), EC 6.1.1.24
   ATP + L-Glutamate + TRNA(Gln) => AMP + L-Glutamyl-tRNA(Gln) + Diphosphate  (cytosol)
   Genes: BEWA_038010-t26_1-p1

Energy Metabolism
1. ATP synthase (10 protons for three ATP) (ATPS10_3)
   3 ADP [cytosol] + 10 H+ [extracellular space] + 3 Phosphate [cytosol] => 3 ATP [cytosol] + 3 H2O [cytosol] + 7 H+ [cytosol]
   Genes: BEWA_030590-t26_1-p1 and BEWA_032720-t26_1-p1 and BEWA_054450-t26_1-p1
2. Cytochrome-c oxidase (2 protons translocated) periplasm (CYOO2pp), EC 1.9.3.1
   2 Ferrocytochrome C [cytosol] + 4 H+ [cytosol] + 0.5 O2 [cytosol] => 2 Ferricytochrome c [cytosol] + H2O [cytosol] + 2 H+ [periplasm]
   Genes: BEWA_044680-t26_1-p1

Cofactor and Prosthetic Group Biosynthesis, Pantothenate and CoA Biosynthesis
1. ATP:pantetheine-4'-phosphate adenylyltransferase (APPAT), EC 2.7.7.3
   ATP + 2 H+ + Pantetheine 4'-phosphate => Dephospho-CoA + Diphosphate  (cytosol)
   Genes: BEWA_003140-t26_1-p1

Starch and sucrose metabolism
1. ATP:D-fructose 6-phosphotransferase (ABFPT), EC 2.7.1.4, 2.7.1.1
   ATP + Beta-D-fructose => ADP + Beta-D-Fructose 6-phosphate + H+  (cytosol)
   Genes: BEWA_034110-t26_1-p1
2. UDPglucose:D-glucose-6-phosphate 1-alpha-D-glucosyltransferase (UG6PGT), EC 2.4.1.15
   Alpha-D-glucose 6 phosphate + UDPglucose => H+ + Alpha,alpha'-Trehalose 6-phosphate + UDP  (cytosol)
   Genes: BEWA_045260-t26_1-p1

Threonine and Lysine Metabolism
1. L-allo-threonine dehydrogenase (ATHRDHr), EC 1.1.1.381
   L-Allo-threonine + NADP+ => L-2-Amino-3-oxobutanoate + H+ + NADPH  (cytosol)
   Genes: BEWA_000200-t26_1-p1

Glycine and Serine Metabolism
1. Glycine hydroxymethyltransferase, reversible (GHMT2r), EC 2.1.2.1
   L-Serine + 5,6,7,8-Tetrahydrofolate => Glycine + H2O + 5,10-Methylenetetrahydrofolate  (cytosol)
   Genes: BEWA_030580-t26_1-p1
2. L-serine dehydrogenase (LSERDHr), EC 1.1.1.276
   NADP+ + L-Serine => 2-Aminomalonate semialdehyde + H+ + NADPH  (cytosol)
   Genes: BEWA_000200-t26_1-p1

Complex Alcohol Metabolism
1. Aldehyde dehydrogenase  2 methylbutanol  NADP (ALCD22yi), EC 1.1.1.2, 1.1.1.21
   2 methylbutyraldehyde + H+ + NADPH => 2 methyl 1 butanol + NADP+  (cytosol)
   Genes: BEWA_028550-t26_1-p1

Other Amino Acid Metabolism
1. Glycylpeptide N tetradecanoyltransferase (GLPT), EC 2.3.1.97
   Glycylpeptide + Tetradecanoyl-CoA (n-C14:0CoA) => CoA + N Tetradecanoylglycylpeptide  (cytosol)
   Genes: BEWA_017850-t26_1-p1
2. Amidase (AMID4), EC 3.5.1.4
   Acetamide + H2O => Acetate + Ammonium  (cytosol)
   Genes: BEWA_011480-t26_1-p1

Phospholipid Metabolism
1. 5 diphosphoinositol 1 2 3 4 6 pentakisphosphate synthase (PMI12346PS), EC 2.7.4.21
   ATP + Myo-Inositol hexakisphosphate => ADP + 5 Diphosphoinositol pentakisphosphate  (cytosol)
   Genes: BEWA_052010-t26_1-p1
2. Diphosphoinositol 1 3 4 6 tetrakisphosphate synthase (PMI1346PS)
   ATP + 1D myo Inositol 1 3 4 5 6 pentakisphosphate C6H7O21P5 => ADP + Diphosphoinositol tetrakisphosphate  (cytosol)
   Genes: BEWA_052010-t26_1-p1

Pyruvate Met
1. Acylphosphatase (2) (ACYP_2), EC 3.6.1.7
   Acetyl phosphate + H2O => Acetate + H+ + Phosphate  (cytosol)
   Genes: BEWA_043260-t26_1-p1

Tetrahydrobiopterin
1. 6-pyruvoyltetrahydropterin synthase (PTHPS), EC 4.2.3.12
   2-Amino-4-hydroxy-6-(erythro-1,2,3-trihydroxypropyl)dihydropteridine triphosphate => 6-Pyruvoyl-5,6,7,8-tetrahydropterin + Inorganic triphosphate  (cytosol)
   Genes: BEWA_029790-t26_1-p1

Quinone Biosynthesis
1. HBZOPT6
   4-Hydroxybenzoate + All-trans-Octaprenyl diphosphate (5 repeating units) => 3 Hexaprenyl 4 hydroxybenzoate + Diphosphate  (cytosol)
   Genes: BEWA_013690-t26_1-p1 or BEWA_027850-t26_1-p1

Phenylalanine metabolism
1. Phenylacetyl-CoA oxygenase/reductase (PHACOAOR)
   Hydrogen + O2 + Phenylacetyl-CoA => 1,2-Dihydroxy-1,2-dihydrophenylacetyl-CoA  (cytosol)
   Genes: BEWA_000920-t26_1-p1

Nitrite metabolism
1. NTRARz
   Nitrate + Reduced thioredoxin => H2O + Nitrite + Oxidized thioredoxin  (cytosol)
   Genes: BEWA_001220-t26_1-p1

Transport of unknown mechanism
1. Inorganic phosphate exchange, diffusion (PIt)
   Phosphate [cytosol] => Phosphate [extracellular space]
   Genes: BEWA_022530-t26_1-p1

Aromatic Compound degradation
1. 2-[hydroxy(phenyl)methyl]-succinyl-CoA dehydrogenase (HMPSCD)
   (Hydroxymethylphenyl)succinyl-CoA + NAD+ => H+ + NADH + O-Succinylbenzoyl-CoA  (cytosol)
   Genes: BEWA_000200-t26_1-p1

Terpenoid backbone biosynthesis
1. 2C-methyl-D-erythritol 2,4 cyclodiphosphate dehydratase (MECDPDH_syn)
   2-C-methyl-D-erythritol 2,4-cyclodiphosphate + NADPH => 1-hydroxy-2-methyl-2-(E)-butenyl 4-diphosphate + H2O + NADP+  (cytosol)
   Genes: BEWA_024900-t26_1-p1

Alanine, aspartate and glutamate metabolism
1. Acetamidase (AMID_1), EC 3.5.1.4
   Acetamide + H2O => Acetate + H+ + Ammonium  (cytosol)
   Genes: BEWA_011480-t26_1-p1

Lipid Metabolism
1. 3-Methyl-2-oxopentanoate:lipoamide oxidoreductase(decarboxylating and acceptor-2-methylpropanoylating) (3M2OPLOXRD), EC 1.2.4.4
   (S)-3-Methyl-2-oxopentanoate + H+ + Lipoamide => S-(2-Methylbutanoyl)-dihydrolipoamide + CO2  (cytosol)
   Genes: BEWA_041400-t26_1-p1

Translation
1. Pseudouridylate synthase (PSUDS)
   2 H+ + Alpha-D-Ribose 5-phosphate + Uracil => H2O + Pseudouridine 5 phosphate C9H11N2O9P  (cytosol)
   Genes: BEWA_042200-t26_1-p1

Central Metabolism
1. Glycerol-3-phosphate dehydrogenase (FAD) (G3PD), EC 1.1.99.5, 1.1.5.3
   FAD + Glycerol 3-phosphate => Dihydroxyacetone phosphate + FADH2  (cytosol)
   Genes: BEWA_052440-t26_1-p1

Respiratory chain
1. BC10 new (BC10_new)
   2 Ferricytochrome c-553 [cytosol] + 2 H+ [cytosol] + Menaquinol 6 [cytosol] => 2 Ferrocytochrome c-553 [cytosol] + 4 H+ [extracellular space] + Menaquinone 6 [cytosol]
   Genes: BEWA_011660-t26_1-p1 and BEWA_044670-t26_1-p1
2. FRDO, EC 1.18.1.2
   Reduced ferredoxin + NADP+ => Oxidized ferredoxin + H+ + NADPH  (cytosol)

Thiamin Biosynthesis
1. THZSN
   L-Cysteine + 1-deoxy-D-xylulose + L-Tyrosine => 4-Hydroxy-benzyl alcohol + 4-Methyl-5-(2-hydroxyethyl)-thiazole + CO2 + H2O + H+ + Ammonium + Pyruvate  (cytosol)
   Genes: BEWA_042270-t26_1-p1

Photosynthesis
1. Ferredoxin---NADP+ reductase (FNOR), EC 1.18.1.2
   2 Reduced ferredoxin + H+ + NADP+ => 2 Oxidized ferredoxin + NADPH  (cytosol)
   Genes: BEWA_000920-t26_1-p1 and BEWA_042890-t26_1-p1

Cofactor biosynthesis: Riboflavin biosynthesis
1. ATP:FMN adenylyltransferase (AFAT), EC 2.7.7.2
   ATP + FMN + 2 H+ => FAD + Diphosphate  (cytosol)
   Genes: BEWA_028480-t26_1-p1

Alternate Carbon, Butanediol Metabolism
1. Acetoin dehydrogenase (ACTD2)
   R Acetoin + CoA + NAD+ => Acetaldehyde + Acetyl-CoA + H+ + NADH  (cytosol)
   Genes: (BEWA_016060-t26_1-p1 and BEWA_041400-t26_1-p1) or BEWA_017550-t26_1-p1

Phosphoglycerolipid metabolism
1. CDP-diacylglycerol synthase (18:1(9Z)/16:0) (CDPDAGS_OLE_PALM)
   CTP + H+ + 1-(9Z)-octadecenoyl,2-hexadecanoyl-sn-glycerol 3-phosphate => CDP-1-(11Z)-octadecenoyl,2-hexadecanoyl-sn-glycerol + Diphosphate  (cytosol)

Glycolysis/Gluconeogensis/Butanoate metabolism
1. Acetolactate synthase (step 1) (ACLSa)
   H+ + Pyruvate + Thiamine diphosphate => 2-(alpha-Hydroxyethyl)thiamine diphosphate + CO2  (cytosol)

Glutathione metabolism
1. Glutathione peridoxase (GTHPi), EC 1.11.1.9
   2 Reduced glutathione + Hydrogen peroxide => Oxidized glutathione + 2 H2O  (cytosol)
2. Glutathione peroxidase (GTHPe), EC 1.11.1.9
   2 Reduced glutathione + Hydrogen peroxide => Oxidized glutathione + 2 H2O  (extracellular space)

Pyruvate metabolism;Glyoxylate metabolism
1. (FeFe)-hydrogenase, cytoplasm (HYDA), EC 1.12.7.2, 1.12.99.-
   2 Reduced ferredoxin => 2 Oxidized ferredoxin + Hydrogen + 2 H+  (cytosol)

FUM transport
1. Succinate:fumarate antiporter (SUCFUMt)
   Fumarate [extracellular space] + Succinate [cytosol] => Fumarate [cytosol] + Succinate [extracellular space]

Secondary transporters
1. Major Facilitator(MFS) TCDB:2.A.1.14.6 (r2136)
   Sodium [extracellular space] + Phosphate [extracellular space] => Sodium [cytosol] + Phosphate [cytosol]

ARG transport
1. Arginine/ornithine antiporter (ARGORNt7)
   L-Arginine [extracellular space] + Ornithine [cytosol] => L-Arginine [cytosol] + Ornithine [extracellular space]